One subsystem of Gut microbiome atlas model msp_1264c, a genome-scale metabolic model of Dielma fastidiosa (metagenomic species pangenome msp_1264c): 3 reactions.
The model file names no subsystems; reactions are grouped by the subsystem or pathway that their identifiers have in BiGG, VMH, KEGG or MetaCyc, so a group may be only a fragment of its pathway.

- 2 NADPH + 2 H+ + Trinitrotoluene => H2O + 2 NADP + 4-Hydroxylamino-2,6-dinitrotoluene in the cytosol. rxn07804 (EC 1.-.-.-), no gene assigned.
- 2 NADH + 2 H+ + Trinitrotoluene => H2O + 2 NAD + 4-Hydroxylamino-2,6-dinitrotoluene in the cytosol. rxn07807 (EC 1.-.-.-), no gene assigned.
- 2 NADH + 2 H+ + Trinitrotoluene <=> H2O + 2 NAD + 2-Hydroxylamino-4,6-dinitrotoluene in the cytosol. rxn07832 (EC 1.-.-.-), no gene assigned.

Subsystem: Nitrotoluene degradation